One subsystem of EMBL GEMs Planomonospora sphaerica JCM 9374, a genome-scale metabolic model of Planomonospora sphaerica JCM 9374: 51 reactions and 28 genes.
The model file names no subsystems; reactions are grouped by the subsystem or pathway that their identifiers have in BiGG, VMH, KEGG or MetaCyc, so a group may be only a fragment of its pathway.

1. Acyl-CoA dehydrogenase (butanoyl-CoA), EC 1.3.99.3
   Butanoyl-CoA + Flavin adenine dinucleotide oxidized <=> Crotonoyl-CoA + Flavin adenine dinucleotide reduced  (cytosol)
   Genes: WP_068895572.1 or WP_068897696.1 or WP_068901734.1 or WP_068902852.1 or WP_068903315.1 or WP_084008137.1

2. 3-hydroxyacyl-CoA dehydratase (3-hydroxybutanoyl-CoA), EC 4.2.1.55
   (S)-3-Hydroxybutanoyl-CoA <=> Crotonoyl-CoA + H2O  (cytosol)
   Genes: WP_068895687.1 or WP_068895987.1 or WP_068896933.1 or WP_068897673.1 or WP_068899250.1 or WP_068901693.1

3. Acyl-CoA dehydrogenase (hexanoyl-CoA), EC 1.3.99.3
   Flavin adenine dinucleotide oxidized + Hexanoyl-CoA (n-C6:0CoA) <=> Flavin adenine dinucleotide reduced + Trans-Hex-2-enoyl-CoA  (cytosol)
   Genes: WP_068895572.1 or WP_068897696.1 or WP_068901734.1 or WP_068902852.1 or WP_068903315.1 or WP_084008137.1

4. 3-hydroxyacyl-CoA dehydratase (3-hydroxyhexanoyl-CoA), EC 4.2.1.74
   (S)-3-Hydroxyhexanoyl-CoA <=> H2O + Trans-Hex-2-enoyl-CoA  (cytosol)
   Genes: WP_068895687.1 or WP_068895987.1 or WP_068896933.1 or WP_068897673.1 or WP_068899250.1 or WP_068901693.1

5. Acyl-CoA dehydrogenase (octanoyl-CoA), EC 1.3.99.3
   Flavin adenine dinucleotide oxidized + Octanoyl-CoA (n-C8:0CoA) <=> Flavin adenine dinucleotide reduced + Trans-Oct-2-enoyl-CoA  (cytosol)
   Genes: WP_068895572.1 or WP_068897696.1 or WP_068901734.1 or WP_068902852.1 or WP_068903315.1 or WP_084008137.1

6. 3-hydroxyacyl-CoA dehydratase (3-hydroxyoctanoyl-CoA), EC 4.2.1.74
   (S)-3-Hydroxyoctanoyl-CoA <=> H2O + Trans-Oct-2-enoyl-CoA  (cytosol)
   Genes: WP_068895687.1 or WP_068895987.1 or WP_068896933.1 or WP_068897673.1 or WP_068899250.1 or WP_068901693.1

7. Acyl-CoA dehydrogenase (dodecanoyl-CoA), EC 1.3.99.3
   Dodecanoyl-CoA (n-C12:0CoA) + Flavin adenine dinucleotide oxidized => Trans-Dodec-2-enoyl-CoA + Flavin adenine dinucleotide reduced  (cytosol)
   Genes: WP_068895572.1 or WP_068897696.1 or WP_068901734.1 or WP_068902852.1 or WP_068903315.1 or WP_084008137.1

8. 3-hydroxyacyl-CoA dehydratase (3-hydroxydodecanoyl-CoA), EC 4.2.1.74
   (S)-3-Hydroxydodecanoyl-CoA <=> Trans-Dodec-2-enoyl-CoA + H2O  (cytosol)
   Genes: WP_068895687.1 or WP_068895987.1 or WP_068896933.1 or WP_068897673.1 or WP_068899250.1 or WP_068901693.1

9. Acyl-CoA dehydrogenase (tetradecanoyl-CoA), EC 1.3.99.3
   Flavin adenine dinucleotide oxidized + Tetradecanoyl-CoA (n-C14:0CoA) <=> Flavin adenine dinucleotide reduced + Trans-Tetradec-2-enoyl-CoA  (cytosol)
   Genes: WP_068895572.1 or WP_068897696.1 or WP_068901734.1 or WP_068902852.1 or WP_068903315.1 or WP_084008137.1

10. 3-cis-2-trans-enoyl-CoA isomerase, EC 5.3.3.8
   Tetradecenoyl-CoA (n-C14:1CoA) <=> Trans-Tetradec-2-enoyl-CoA  (cytosol)
   Genes: WP_068895687.1 or WP_068895987.1 or WP_068896933.1 or WP_068897673.1 or WP_068899250.1 or WP_068901693.1 or WP_084008108.1

11. 3-hydroxyacyl-CoA dehydratase (3-hydroxytetradecanoyl-CoA), EC 4.2.1.74
   (S)-3-Hydroxytetradecanoyl-CoA <=> H2O + Trans-Tetradec-2-enoyl-CoA  (cytosol)
   Genes: WP_068895687.1 or WP_068895987.1 or WP_068896933.1 or WP_068897673.1 or WP_068899250.1 or WP_068901693.1

12. Acyl-CoA dehydrogenase (octadecanoyl-CoA)
   Flavin adenine dinucleotide oxidized + Stearoyl-CoA (n-C18:0CoA) <=> Flavin adenine dinucleotide reduced + Trans-Octadec-2-enoyl-CoA  (cytosol)
   Genes: WP_068895572.1 or WP_068897696.1 or WP_068901734.1 or WP_068902852.1 or WP_068903315.1 or WP_084008137.1

13. 3-cis-2-trans-enoyl-CoA isomerase, EC 5.3.3.8
   Octadecenoyl-CoA (n-C18:1CoA) <=> Trans-Octadec-2-enoyl-CoA  (cytosol)
   Genes: WP_068895687.1 or WP_068895987.1 or WP_068896933.1 or WP_068897673.1 or WP_068899250.1 or WP_068901693.1 or WP_084008108.1

14. 3-hydroxyacyl-CoA dehydratase (3-hydroxyoctadecanoyl-CoA), EC 4.2.1.134
   (S)-3-Hydroxyoctadecanoyl-CoA <=> H2O + Trans-Octadec-2-enoyl-CoA  (cytosol)
   Genes: WP_068895687.1 or WP_068895987.1 or WP_068896933.1 or WP_068897673.1 or WP_068899250.1 or WP_068901693.1

15. 3-cis-2-trans-enoyl-CoA isomerase, EC 5.3.3.8
   Hexadecenoyl-CoA (n-C16:1CoA) <=> Trans-Hexadec-2-enoyl-CoA  (cytosol)
   Genes: WP_068895687.1 or WP_068895987.1 or WP_068896933.1 or WP_068897673.1 or WP_068899250.1 or WP_068901693.1 or WP_084008108.1

16. Acyl-CoA dehydrogenase (hexadecanoyl-CoA), EC 1.3.99.3
   Flavin adenine dinucleotide oxidized + Palmitoyl-CoA (n-C16:0CoA) <=> Flavin adenine dinucleotide reduced + Trans-Hexadec-2-enoyl-CoA  (cytosol)
   Genes: WP_068895572.1 or WP_068897696.1 or WP_068901734.1 or WP_068902852.1 or WP_068903315.1 or WP_084008137.1

17. 3-hydroxyacyl-CoA dehydratase (3-hydroxyhexadecanoyl-CoA), EC 4.2.1.74
   (S)-3-Hydroxyhexadecanoyl-CoA <=> H2O + Trans-Hexadec-2-enoyl-CoA  (cytosol)
   Genes: WP_068895687.1 or WP_068895987.1 or WP_068896933.1 or WP_068897673.1 or WP_068899250.1 or WP_068901693.1

18. Acetyl-CoA C-acetyltransferase, EC 2.3.1.9
   2 Acetyl-CoA <=> Acetoacetyl-CoA + Coenzyme A  (cytosol)
   Genes: WP_068894885.1 or WP_068895985.1 or WP_068901142.1 or WP_068901688.1 or WP_068901730.1 or WP_068901737.1

19. 3-hydroxyacyl-CoA dehydrogenase (acetoacetyl-CoA), EC 1.1.1.35
   Acetoacetyl-CoA + H+ + Nicotinamide adenine dinucleotide - reduced <=> (S)-3-Hydroxybutanoyl-CoA + Nicotinamide adenine dinucleotide  (cytosol)
   Genes: WP_068894875.1 or WP_068895987.1

20. 3-hydroxyacyl-CoA dehydrogenase (acetoacetyl-CoA), EC 1.1.1.35
   (S)-3-Hydroxybutanoyl-CoA + Nicotinamide adenine dinucleotide => Acetoacetyl-CoA + H+ + Nicotinamide adenine dinucleotide - reduced  (cytosol)
   Genes: WP_068895987.1 or WP_068896493.1 or WP_084008108.1

21. 3-ketoacyl-CoA thiolase, EC 2.3.1.9
   Acetoacetyl-CoA + Coenzyme A => 2 Acetyl-CoA  (cytosol)
   Genes: WP_068895985.1

22. Acetyl-CoA C-acyltransferase (butanoyl-CoA) (r), EC 2.3.1.9
   Acetyl-CoA + Butanoyl-CoA <=> 3-Oxohexanoyl-CoA + Coenzyme A  (cytosol)
   Genes: WP_068895985.1 or WP_068901142.1 or WP_068901737.1

23. 3-hydroxyacyl-CoA dehydrogenase (3-oxohexanoyl-CoA), EC 1.1.1.35
   3-Oxohexanoyl-CoA + H+ + Nicotinamide adenine dinucleotide - reduced <=> (S)-3-Hydroxyhexanoyl-CoA + Nicotinamide adenine dinucleotide  (cytosol)
   Genes: WP_068894875.1 or WP_068895987.1

24. 3-hydroxyacyl-CoA dehydrogenase (3-oxohexanoyl-CoA), EC 1.1.1.35
   (S)-3-Hydroxyhexanoyl-CoA + Nicotinamide adenine dinucleotide => 3-Oxohexanoyl-CoA + H+ + Nicotinamide adenine dinucleotide - reduced  (cytosol)
   Genes: WP_068895987.1 or WP_068896493.1 or WP_084008108.1

25. Acetyl-CoA C-acyltransferase (hexanoyl-CoA) (r), EC 2.3.1.9
   Acetyl-CoA + Hexanoyl-CoA (n-C6:0CoA) <=> 3-Oxooctanoyl-CoA + Coenzyme A  (cytosol)
   Genes: WP_068895985.1 or WP_068901142.1 or WP_068901737.1

26. 3-hydroxyacyl-CoA dehydrogenase (3-oxooctanoyl-CoA), EC 1.1.1.35
   3-Oxooctanoyl-CoA + H+ + Nicotinamide adenine dinucleotide - reduced <=> (S)-3-Hydroxyoctanoyl-CoA + Nicotinamide adenine dinucleotide  (cytosol)
   Genes: WP_068894875.1 or WP_068895987.1

27. 3-hydroxyacyl-CoA dehydrogenase (3-oxooctanoyl-CoA), EC 1.1.1.35
   (S)-3-Hydroxyoctanoyl-CoA + Nicotinamide adenine dinucleotide => 3-Oxooctanoyl-CoA + H+ + Nicotinamide adenine dinucleotide - reduced  (cytosol)
   Genes: WP_068895987.1 or WP_068896493.1 or WP_084008108.1

28. Acetyl-CoA C-acyltransferase (octanoyl-CoA) (r), EC 2.3.1.9
   Acetyl-CoA + Octanoyl-CoA (n-C8:0CoA) <=> 3-Oxodecanoyl-CoA + Coenzyme A  (cytosol)
   Genes: WP_068895985.1 or WP_068901142.1 or WP_068901737.1

29. 3-hydroxyacyl-CoA dehydrogenase (3-oxodecanoyl-CoA), EC 1.1.1.35
   3-Oxodecanoyl-CoA + H+ + Nicotinamide adenine dinucleotide - reduced <=> (S)-3-Hydroxydecanoyl-CoA + Nicotinamide adenine dinucleotide  (cytosol)
   Genes: WP_068894875.1 or WP_068895987.1

30. 3-hydroxyacyl-CoA dehydratase (3-hydroxydecanoyl-CoA), EC 4.2.1.74
   (S)-3-Hydroxydecanoyl-CoA <=> Trans-Dec-2-enoyl-CoA + H2O  (cytosol)
   Genes: WP_068895687.1 or WP_068895987.1 or WP_068896933.1 or WP_068897673.1 or WP_068899250.1 or WP_068901693.1

31. Acyl-CoA dehydrogenase (decanoyl-CoA), EC 1.3.99.3
   Decanoyl-CoA (n-C10:0CoA) + Flavin adenine dinucleotide oxidized <=> Trans-Dec-2-enoyl-CoA + Flavin adenine dinucleotide reduced  (cytosol)
   Genes: WP_068895572.1 or WP_068897696.1 or WP_068901734.1 or WP_068902852.1 or WP_068903315.1 or WP_084008137.1

32. 3-hydroxyacyl-CoA dehydrogenase (3-oxodecanoyl-CoA), EC 1.1.1.35
   (S)-3-Hydroxydecanoyl-CoA + Nicotinamide adenine dinucleotide => 3-Oxodecanoyl-CoA + H+ + Nicotinamide adenine dinucleotide - reduced  (cytosol)
   Genes: WP_068895987.1 or WP_068896493.1 or WP_084008108.1

33. Acetyl-CoA C-acyltransferase (dodecanoyl-CoA) (r), EC 2.3.1.9
   Acetyl-CoA + Dodecanoyl-CoA (n-C12:0CoA) <=> 3-Oxotetradecanoyl-CoA + Coenzyme A  (cytosol)
   Genes: WP_068895985.1 or WP_068901142.1 or WP_068901737.1

34. 3-hydroxyacyl-CoA dehydrogenase (3-oxotetradecanoyl-CoA), EC 1.1.1.35
   3-Oxotetradecanoyl-CoA + H+ + Nicotinamide adenine dinucleotide - reduced <=> (S)-3-Hydroxytetradecanoyl-CoA + Nicotinamide adenine dinucleotide  (cytosol)
   Genes: WP_068894875.1 or WP_068895987.1

35. 3-hydroxyacyl-CoA dehydrogenase (3-oxotetradecanoyl-CoA), EC 1.1.1.35
   (S)-3-Hydroxytetradecanoyl-CoA + Nicotinamide adenine dinucleotide => 3-Oxotetradecanoyl-CoA + H+ + Nicotinamide adenine dinucleotide - reduced  (cytosol)
   Genes: WP_068895987.1 or WP_068896493.1 or WP_084008108.1

36. Acetyl-CoA C-acyltransferase (tetradecanoyl-CoA) (r), EC 2.3.1.9
   Acetyl-CoA + Tetradecanoyl-CoA (n-C14:0CoA) <=> 3-Oxohexadecanoyl-CoA + Coenzyme A  (cytosol)
   Genes: WP_068895985.1 or WP_068901142.1 or WP_068901737.1

37. 3-hydroxyacyl-CoA dehydrogenase (3-oxohexadecanoyl-CoA), EC 1.1.1.35
   3-Oxohexadecanoyl-CoA + H+ + Nicotinamide adenine dinucleotide - reduced <=> (S)-3-Hydroxyhexadecanoyl-CoA + Nicotinamide adenine dinucleotide  (cytosol)
   Genes: WP_068894875.1 or WP_068895987.1

38. 3-hydroxyacyl-CoA dehydrogenase (3-oxohexadecanoyl-CoA), EC 1.1.1.35
   (S)-3-Hydroxyhexadecanoyl-CoA + Nicotinamide adenine dinucleotide => 3-Oxohexadecanoyl-CoA + H+ + Nicotinamide adenine dinucleotide - reduced  (cytosol)
   Genes: WP_068895987.1 or WP_068896493.1 or WP_084008108.1

39. Acetyl-CoA acyltransferase (hexadecanoyl-CoA), (r)
   3-Oxooctadecanoyl-CoA + Coenzyme A <=> Acetyl-CoA + Palmitoyl-CoA (n-C16:0CoA)  (cytosol)
   Genes: WP_068895985.1 or WP_068901737.1

40. Acetyl-CoA carboxylase, EC 6.4.1.2
   Acetyl-CoA + ATP + Bicarbonate => ADP + H+ + Malonyl-CoA + Phosphate  (cytosol)
   Genes: WP_068894512.1 and WP_068895846.1

41. Malonyl-CoA-ACP transacylase, EC 2.3.1.86
   Acyl carrier protein + Malonyl-CoA <=> Coenzyme A + Malonyl-[acyl-carrier protein]  (cytosol)
   Genes: WP_068898648.1

42. Beta-ketoacyl-ACP synthase, EC 2.3.1.86
   Acetyl-ACP + H+ + Malonyl-[acyl-carrier protein] => Acyl carrier protein + Acetoacetyl-ACP + CO2  (cytosol)
   Genes: WP_068898654.1 or WP_084008732.1

43. Acetyl-CoA ACP transacylase, EC 2.3.1.86
   Acyl carrier protein + Acetyl-CoA <=> Acetyl-ACP + Coenzyme A  (cytosol)
   Genes: WP_068898654.1 or WP_068899281.1 or WP_084008732.1

44. Beta-ketoacyl-ACP synthase (2), EC 2.3.1.180
   Acetyl-CoA + H+ + Malonyl-[acyl-carrier protein] => Acetoacetyl-ACP + CO2 + Coenzyme A  (cytosol)
   Genes: WP_068898654.1 or WP_084008732.1

45. 3-hydroxy-myristoyl-ACP synthesis
   Dodecanoyl-ACP (n-C12:0ACP) + 2 H+ + Malonyl-[acyl-carrier protein] + Nicotinamide adenine dinucleotide phosphate - reduced => (R)-3-Hydroxytetradecanoyl-[acyl-carrier protein] + Acyl carrier protein + CO2 + Nicotinamide adenine dinucleotide phosphate  (cytosol)
   Genes: WP_068897870.1 and WP_068898654.1

46. Malonyl-ACP decarboxylase, EC 4.1.1.87
   H+ + Malonyl-[acyl-carrier protein] => Acetyl-ACP + CO2  (cytosol)
   Genes: WP_068898654.1 or WP_084008732.1

47. Acetyl-CoA C-acyltransferase (decanoyl-CoA) (r), EC 2.3.1.9
   3-Oxododecanoyl-CoA + Coenzyme A => Acetyl-CoA + Decanoyl-CoA (n-C10:0CoA)  (cytosol)
   Genes: WP_068895985.1 or WP_068901142.1 or WP_068901737.1

48. 3-hydroxyacyl-CoA dehydrogenase (3-oxododecanoyl-CoA), EC 1.1.1.35
   3-Oxododecanoyl-CoA + H+ + Nicotinamide adenine dinucleotide - reduced <=> (S)-3-Hydroxydodecanoyl-CoA + Nicotinamide adenine dinucleotide  (cytosol)
   Genes: WP_068894875.1 or WP_068895987.1

49. 3-hydroxyacyl-CoA dehydrogenase (3-oxododecanoyl-CoA), EC 1.1.1.35
   (S)-3-Hydroxydodecanoyl-CoA + Nicotinamide adenine dinucleotide => 3-Oxododecanoyl-CoA + H+ + Nicotinamide adenine dinucleotide - reduced  (cytosol)
   Genes: WP_068895987.1 or WP_068896493.1 or WP_084008108.1

50. 3-hydroxyacyl-CoA dehydrogenase (3-oxooctadecanoyl-CoA), peroxisomal, EC 1.1.1.35
   3-Oxooctadecanoyl-CoA + H+ + Nicotinamide adenine dinucleotide - reduced <=> (S)-3-Hydroxyoctadecanoyl-CoA + Nicotinamide adenine dinucleotide  (cytosol)
   Genes: WP_068894875.1 or WP_068895987.1

51. 3-hydroxyacyl-CoA dehydrogenase (3-oxooctadecanoyl-CoA), EC 1.1.1.35
   (S)-3-Hydroxyoctadecanoyl-CoA + Nicotinamide adenine dinucleotide => 3-Oxooctadecanoyl-CoA + H+ + Nicotinamide adenine dinucleotide - reduced  (cytosol)
   Genes: WP_068895987.1 or WP_084008108.1

Subsystem: Membrane Lipid Metabolism